Transport, extracellular in Pseudomonas fluorescens PfO-1 (part 2 of 2)
Subsystem of AGORA 1.03 Pseudomonas fluorescens PfO-1, a genome-scale metabolic model of Pseudomonas fluorescens PfO-1. It holds 202 reactions and 200 genes.

reaction | equation | compartment | EC | gene rule | PMID
GTHRDt2: glutathione transport | Reduced glutathione [extracellular space] → Reduced glutathione [cytosol] | several | - | - | -
GUAt2: guanine transport in via proton symport | Guanine [extracellular space] + H+ [extracellular space] → Guanine [cytosol] + H+ [cytosol] | several | - | - | -
H2Ot: H2O Transport via Diffusion | H2O [extracellular space] ⇌ H2O [cytosol] | several | - | unknown gene | -
H2St: h2s transport (diffusion) | Hydrogen sulfide [extracellular space] ⇌ Hydrogen sulfide [cytosol] | several | - | - | -
HDCAt2: Hexadecanoate transport via proton symport | H+ [extracellular space] + Hexadecanoate (n-C16:0) [extracellular space] → H+ [cytosol] + Hexadecanoate (n-C16:0) [cytosol] | several | - | g.353.peg.973 or g.353.peg.5542 | -
HEMEti: Heme transport via ABC system | ATP [cytosol] + H2O [cytosol] + Protoheme [extracellular space] → ADP [cytosol] + H+ [cytosol] + Protoheme [cytosol] + phosphate [cytosol] | several | 3.6.3.41 | - | -
HEXSabc: hexanesulfonate transport via ABC system | ATP [cytosol] + H2O [cytosol] + hexanesulfonate [extracellular space] → ADP [cytosol] + H+ [cytosol] + hexanesulfonate [cytosol] + phosphate [cytosol] | several | - | (g.353.peg.3501 or g.353.peg.4585 or g.353.peg.3453) and (g.353.peg.3940 or g.353.peg.1376) and g.353.peg.3515 | -
HG2abc: Mercury (Hg+2) ABC transporter | ATP [cytosol] + H2O [cytosol] + Hg2+ [cytosol] → ADP [cytosol] + H+ [cytosol] + Hg2+ [extracellular space] + phosphate [cytosol] | several | - | g.353.peg.2029 or g.353.peg.4850 | -
HISTAt2: Histamine transport out via proton symport | H+ [cytosol] + histamium [cytosol] → H+ [extracellular space] + histamium [extracellular space] | several | - | - | -
HISabc: L-histidine transport via ABC system | ATP [cytosol] + H2O [cytosol] + L-histidine [extracellular space] → ADP [cytosol] + H+ [cytosol] + L-histidine [cytosol] + phosphate [cytosol] | several | 3.6.3.21 | g.353.peg.905 or (g.353.peg.123 or g.353.peg.1217) or g.353.peg.775 | -
HISt2r: L-histidine reversible transport via proton symport | H+ [extracellular space] + L-histidine [extracellular space] ⇌ H+ [cytosol] + L-histidine [cytosol] | several | - | - | -
HYXNt: Hypoxanthine Transport | Hypoxanthine [extracellular space] ⇌ Hypoxanthine [cytosol] | several | - | g.353.peg.20 or g.353.peg.4815 | -
ILEabc: L-isoleucine transport via ABC system | ATP [cytosol] + H2O [cytosol] + L-isoleucine [extracellular space] → ADP [cytosol] + H+ [cytosol] + L-isoleucine [cytosol] + phosphate [cytosol] | several | - | (g.353.peg.1777 or g.353.peg.5435) or g.353.peg.1044 or (g.353.peg.5725 or g.353.peg.1730) or (g.353.peg.1216 or g.353.peg.5369) or (g.353.peg.1164 or g.353.peg.5602) | -
ILEt2r: L-isoleucine reversible transport via proton symport | H+ [extracellular space] + L-isoleucine [extracellular space] ⇌ H+ [cytosol] + L-isoleucine [cytosol] | several | - | g.353.peg.279 | -
IND3ACt2r: Indole-3-acetate transport in via proton symport reversible | H+ [extracellular space] + indole-3-acetate [extracellular space] ⇌ H+ [cytosol] + indole-3-acetate [cytosol] | several | - | - | -
INDOLEt2r: Indole transport via proton symport, reversible | H+ [extracellular space] + Indole [extracellular space] ⇌ H+ [cytosol] + Indole [cytosol] | several | - | - | -
ISETACabc: isethionate transport via ABC system | ATP [cytosol] + H2O [cytosol] + Isethionic acid [extracellular space] → ADP [cytosol] + H+ [cytosol] + Isethionic acid [cytosol] + phosphate [cytosol] | several | - | (g.353.peg.1376 or g.353.peg.3940) and g.353.peg.3515 and (g.353.peg.4585 or g.353.peg.3453 or g.353.peg.3501) | -
LCYSTabc: L-cysteate transport via ABC system | L-cysteate(1-) [extracellular space] + ATP [cytosol] + H2O [cytosol] → L-cysteate(1-) [cytosol] + ADP [cytosol] + H+ [cytosol] + phosphate [cytosol] | several | - | (g.353.peg.3501 or g.353.peg.3453 or g.353.peg.4585) and g.353.peg.3515 and (g.353.peg.1376 or g.353.peg.3940) | -
LEUabc: L-leucine transport via ABC system | ATP [cytosol] + H2O [cytosol] + L-leucine [extracellular space] → ADP [cytosol] + H+ [cytosol] + L-leucine [cytosol] + phosphate [cytosol] | several | - | (g.353.peg.5435 or g.353.peg.1777) or g.353.peg.1044 or (g.353.peg.5725 or g.353.peg.1730) or (g.353.peg.5369 or g.353.peg.1216) or (g.353.peg.5602 or g.353.peg.1164) or g.353.peg.5597 | -
LEUt2r: L-leucine reversible transport via proton symport | H+ [extracellular space] + L-leucine [extracellular space] ⇌ H+ [cytosol] + L-leucine [cytosol] | several | - | g.353.peg.279 | -
L_LACt2r: L-Lactate Reversible Transport via Proton Symport | H+ [extracellular space] + (S)-lactate [extracellular space] ⇌ H+ [cytosol] + (S)-lactate [cytosol] | several | - | g.353.peg.5350 | -
MALNt: Transport of malonate [extraorganism-cytosol](secondary symport) | Malonate [extracellular space] + Sodium [extracellular space] ⇌ Malonate [cytosol] + Sodium [cytosol] | several | - | g.353.peg.4788 and g.353.peg.4467 | -
MALTpts: maltose transport via PEP:Pyr PTS | Maltose [extracellular space] + Phosphoenolpyruvate [cytosol] → Maltose 6-phosphate [cytosol] + pyruvate [cytosol] | several | - | unknown gene and g.353.peg.906 and (g.353.peg.5399 or g.353.peg.906) and unknown gene | -
MALt2r: L-malate reversible transport via proton symport | H+ [extracellular space] + (S)-malate(2-) [extracellular space] ⇌ H+ [cytosol] + (S)-malate(2-) [cytosol] | several | - | g.353.peg.3799 | -
MANabc: mannose transport via ABC transporter | ATP [cytosol] + H2O [cytosol] + D-Mannose [extracellular space] → ADP [cytosol] + H+ [cytosol] + D-Mannose [cytosol] + phosphate [cytosol] | several | - | - | -
MANpts: D-mannose transport via PEP:Pyr PTS | D-Mannose [extracellular space] + Phosphoenolpyruvate [cytosol] → D-Mannose 6-phosphate [cytosol] + pyruvate [cytosol] | several | - | unknown gene and (g.353.peg.5399 or g.353.peg.906) and unknown genes and g.353.peg.906 | -
METALAabc: L-methionyl-L-alanine transport via ABC system | ATP [cytosol] + H2O [cytosol] + L-methionyl-L-alanine [extracellular space] → ADP [cytosol] + H+ [cytosol] + L-methionyl-L-alanine [cytosol] + phosphate [cytosol] | several | - | (g.353.peg.3605 or g.353.peg.2848 or g.353.peg.2312) or (g.353.peg.5024 or g.353.peg.5447 or g.353.peg.5116) | -
METDabc: D-methionine transport via ABC system | ATP [cytosol] + H2O [cytosol] + D-Methionine [extracellular space] → ADP [cytosol] + H+ [cytosol] + D-Methionine [cytosol] + phosphate [cytosol] | several | - | unknown gene and (g.353.peg.4622 or g.353.peg.605 or g.353.peg.3830) and (g.353.peg.5584 or g.353.peg.3101 or g.353.peg.3381 or g.353.peg.529) | -
METSOX1abc: L-methionine S-oxide transport via ABC system | ATP [cytosol] + H2O [cytosol] + L-Methionine Sulfoxide [extracellular space] → ADP [cytosol] + H+ [cytosol] + L-Methionine Sulfoxide [cytosol] + phosphate [cytosol] | several | - | (g.353.peg.529 or g.353.peg.5584 or g.353.peg.3101 or g.353.peg.3381) and unknown gene and (g.353.peg.4622 or g.353.peg.3830 or g.353.peg.605) | -
METSOXR1r: L-methionine-S-oxide reductase, reversible | L-Methionine Sulfoxide + Reduced thioredoxin ⇌ H2O + L-methionine + Oxidized thioredoxin | cytosol | - | g.353.peg.1444 or g.353.peg.506 | -
METt2r: L-methionine reversible transport via proton symport | H+ [extracellular space] + L-methionine [extracellular space] ⇌ H+ [cytosol] + L-methionine [cytosol] | several | - | - | -
METSOX2abc: L-methionine R-oxide transport via ABC system | ATP [cytosol] + H2O [cytosol] + L-methionine-R-sulfoxide [extracellular space] → ADP [cytosol] + H+ [cytosol] + L-methionine-R-sulfoxide [cytosol] + phosphate [cytosol] | several | - | unknown gene and (g.353.peg.4622 or g.353.peg.605 or g.353.peg.3830) and (g.353.peg.529 or g.353.peg.3101 or g.353.peg.3381 or g.353.peg.5584) | -
METabc: L-methionine transport via ABC system | ATP [cytosol] + H2O [cytosol] + L-methionine [extracellular space] → ADP [cytosol] + H+ [cytosol] + L-methionine [cytosol] + phosphate [cytosol] | several | - | unknown gene and (g.353.peg.605 or g.353.peg.3830 or g.353.peg.4622) and (g.353.peg.3381 or g.353.peg.3101 or g.353.peg.5584 or g.353.peg.529) | -
MK7te: Menaquinone secretion (menaquinone 7) | Menaquinone 7 [extracellular space] → Menaquinone 7 [cytosol] | several | - | unknown gene | -
MNLpts: mannitol transport via PEP:Pyr PTS | D-Mannitol [extracellular space] + Phosphoenolpyruvate [cytosol] → D-Mannitol 1-phosphate [cytosol] + pyruvate [cytosol] | several | - | unknown genes and (g.353.peg.906 or g.353.peg.5399) and g.353.peg.906 | -
MNt2: manganese transport in via proton symport | H+ [extracellular space] + Mn2+ [extracellular space] → H+ [cytosol] + Mn2+ [cytosol] | several | - | g.353.peg.1882 | -
MOPSabc: MOPS transport via ABC system | ATP [cytosol] + H2O [cytosol] + 3-(n-Morpholino)Propanesulfonic Acid [extracellular space] → ADP [cytosol] + H+ [cytosol] + 3-(n-Morpholino)Propanesulfonic Acid [cytosol] + phosphate [cytosol] | several | - | g.353.peg.3515 and (g.353.peg.1376 or g.353.peg.3940) and (g.353.peg.4585 or g.353.peg.3453 or g.353.peg.3501) | -
MSO3abc: methanesulfonate transport via ABC system (periplasm) | ATP [cytosol] + H2O [cytosol] + methanesulfonate [extracellular space] → ADP [cytosol] + H+ [cytosol] + methanesulfonate [cytosol] + phosphate [cytosol] | several | - | (g.353.peg.4585 or g.353.peg.3453 or g.353.peg.3501) and (g.353.peg.3940 or g.353.peg.1376) and g.353.peg.3515 | -
NACt2r: Nicotinic acid transport by proton symport reversible | H+ [cytosol] + Nicotinate [cytosol] ⇌ H+ [extracellular space] + Nicotinate [extracellular space] | several | - | - | -
NAt3_1: Sodium Proton Antiporter (H:Na Is 1:1) | H+ [extracellular space] + Sodium [cytosol] ⇌ H+ [cytosol] + Sodium [extracellular space] | several | - | (g.353.peg.2815 or g.353.peg.115) or g.353.peg.5303 or (g.353.peg.1108 or g.353.peg.218) or ((g.353.peg.1108 or g.353.peg.218) and unknown gene) | -
NH4tb: Transport of Ammonium ion | Ammonium [extracellular space] ⇌ Ammonium [cytosol] | several | - | g.353.peg.5673 or g.353.peg.2693 | -
NMNP: NMN permease | NMN [extracellular space] → NMN [cytosol] | several | - | g.353.peg.2730 | -
NO3abc: nitrate transport via ABC system | ATP [cytosol] + H2O [cytosol] + Nitrate [extracellular space] → ADP [cytosol] + H+ [cytosol] + Nitrate [cytosol] + phosphate [cytosol] | several | - | g.353.peg.1361 or g.353.peg.1916 or g.353.peg.1127 | -
NO3t2: nitrate transport in via proton symport | H+ [extracellular space] + Nitrate [extracellular space] → H+ [cytosol] + Nitrate [cytosol] | several | - | g.353.peg.2960 or g.353.peg.3439 or g.353.peg.565 | -
O2t: O2 Transport (Diffusion) | O2 [extracellular space] ⇌ O2 [cytosol] | several | - | unknown gene | -
OCDCAt2: Octadecanoate transport via proton symport | H+ [extracellular space] + octadecanoate (n-C18:0) [extracellular space] → H+ [cytosol] + octadecanoate (n-C18:0) [cytosol] | several | - | g.353.peg.5542 or g.353.peg.973 | -
PBt: Lead (Pb+2) ABC transporter | ATP [cytosol] + H2O [cytosol] + Lead [cytosol] → ADP [cytosol] + H+ [cytosol] + Lead [extracellular space] + phosphate [cytosol] | several | - | g.353.peg.4850 or g.353.peg.2029 | -
PHEt2r: L-phenylalanine reversible transport via proton symport | H+ [extracellular space] + L-phenylalanine [extracellular space] ⇌ H+ [cytosol] + L-phenylalanine [cytosol] | several | - | unknown gene and g.353.peg.988 | -
PIabc: phosphate transport via ABC system | ATP [cytosol] + H2O [cytosol] + phosphate [extracellular space] → ADP [cytosol] + H+ [cytosol] + 2 phosphate [cytosol] | several | 3.6.3.27 | g.353.peg.3669 and g.353.peg.3001 and g.353.peg.3870 and g.353.peg.3553 | -
PIt6b: Transport of Orthophosphate | H+ [extracellular space] + phosphate [extracellular space] ⇌ H+ [cytosol] + phosphate [cytosol] | several | - | g.353.peg.4726 or g.353.peg.5247 | -
PIt7ir | 3 Sodium [extracellular space] + phosphate [extracellular space] → 3 Sodium [cytosol] + phosphate [cytosol] | several | - | g.353.peg.1081 | -
PPIt2e: Diphosphate export via proton symport | H+ [cytosol] + Diphosphate [cytosol] → H+ [extracellular space] + Diphosphate [extracellular space] | several | - | g.353.peg.5247 or g.353.peg.4726 | -
PROPAT4te: Transport of Proline via Pat4 | L-proline [extracellular space] ⇌ L-proline [cytosol] | several | - | g.353.peg.3595 or g.353.peg.2830 or g.353.peg.4446 | -
PROabc: L-proline transport via ABC system | ATP [cytosol] + H2O [cytosol] + L-proline [extracellular space] → ADP [cytosol] + H+ [cytosol] + phosphate [cytosol] + L-proline [cytosol] | several | - | g.353.peg.5523 or g.353.peg.5592 | -
PROt2: L proline transport in via proton symport | H+ [extracellular space] + L-proline [extracellular space] → H+ [cytosol] + L-proline [cytosol] | several | - | - | -
PROt4: Na+/Proline-L Symporter | Sodium [extracellular space] + L-proline [extracellular space] → Sodium [cytosol] + L-proline [cytosol] | several | - | g.353.peg.1737 | -
PTRCabc: Putrescine-ABC transport | ATP [cytosol] + H2O [cytosol] + Putrescine [extracellular space] → ADP [cytosol] + H+ [cytosol] + phosphate [cytosol] + Putrescine [cytosol] | several | 3.6.3.31 | (g.353.peg.4159 or g.353.peg.1990) and unknown gene and (g.353.peg.4953 or g.353.peg.1212) and g.353.peg.4510 and unknown gene and (g.353.peg.1293 or g.353.peg.4740) and unknown gene | -
PTRCt2r: putrescine transport in via proton symport | H+ [extracellular space] + Putrescine [extracellular space] ⇌ H+ [cytosol] + Putrescine [cytosol] | several | - | - | -
PYDAMabc: Pyridoxamine transport via ECF transporter | ATP [cytosol] + H2O [cytosol] + Pyridoxamine [extracellular space] → ADP [cytosol] + H+ [cytosol] + phosphate [cytosol] + Pyridoxamine [cytosol] | several | - | - | -
PYDXNabc: Pyridoxine transport via ECF transporter | ATP [cytosol] + H2O [cytosol] + Pyridoxine [extracellular space] → ADP [cytosol] + H+ [cytosol] + phosphate [cytosol] + Pyridoxine [cytosol] | several | - | - | -
PYDXabc: Pyridoxal transport via ECF transporter | ATP [cytosol] + H2O [cytosol] + Pyridoxal [extracellular space] → ADP [cytosol] + H+ [cytosol] + phosphate [cytosol] + Pyridoxal [cytosol] | several | - | - | -
SALCpts: salicin transport via PEP:Pyr PTS | Phosphoenolpyruvate [cytosol] + Salicin [extracellular space] → pyruvate [cytosol] + Salicin 6-phosphate [cytosol] | several | - | unknown genes and g.353.peg.906 and (g.353.peg.5399 or g.353.peg.906) and unknown gene | -
SBTpts: D sorbitol transport via PEPPyr PTS | Phosphoenolpyruvate [cytosol] + D-glucitol [extracellular space] → pyruvate [cytosol] + D-Sorbitol 6-phosphate [cytosol] | several | - | (g.353.peg.906 or g.353.peg.5399) and unknown genes and g.353.peg.906 | -
SERt2r: L-serine reversible transport via proton symport | H+ [extracellular space] + L-serine [extracellular space] ⇌ H+ [cytosol] + L-serine [cytosol] | several | - | g.353.peg.5119 | -
SO4t2: sulfate transport in via proton symport | H+ [extracellular space] + sulfate [extracellular space] ⇌ H+ [cytosol] + sulfate [cytosol] | several | - | g.353.peg.437 or g.353.peg.3626 | -
SPMDabc: spermidine transport via ABC system | ATP [cytosol] + H2O [cytosol] + Spermidine [extracellular space] → ADP [cytosol] + H+ [cytosol] + phosphate [cytosol] + Spermidine [cytosol] | several | 3.6.3.31 | g.353.peg.4510 and unknown gene and (g.353.peg.4159 or g.353.peg.1990) and unknown gene and (g.353.peg.4953 or g.353.peg.1212) and unknown gene and (g.353.peg.1293 or g.353.peg.4740) | -
SRTNt2: Dopamine transport out via proton symport | H+ [cytosol] + serotonin(1+) [cytosol] → H+ [extracellular space] + serotonin(1+) [extracellular space] | several | - | - | -
SUCCt2r: succinate transport via proton symport | H+ [extracellular space] + Succinate [extracellular space] ⇌ H+ [cytosol] + Succinate [cytosol] | several | - | - | -
SUCpts: sucrose transport via PEP:Pyr PTS | Phosphoenolpyruvate [cytosol] + Sucrose [extracellular space] → pyruvate [cytosol] + Sucrose 6-phosphate [cytosol] | several | - | unknown genes and (g.353.peg.906 or g.353.peg.5399) and g.353.peg.906 | -
SULFACabc: sulfoacetate transport via ABC system | ATP [cytosol] + H2O [cytosol] + sulfoacetate [extracellular space] → ADP [cytosol] + H+ [cytosol] + phosphate [cytosol] + sulfoacetate [cytosol] | several | - | g.353.peg.3515 and (g.353.peg.1376 or g.353.peg.3940) and (g.353.peg.3453 or g.353.peg.4585 or g.353.peg.3501) | -
SULabc: sulfate transport via ABC system | ATP [cytosol] + H2O [cytosol] + sulfate [extracellular space] → ADP [cytosol] + H+ [cytosol] + phosphate [cytosol] + sulfate [cytosol] | several | 3.6.3.25 | g.353.peg.3118 and g.353.peg.3362 and (g.353.peg.3591 or g.353.peg.351) and g.353.peg.3449 | -
TAURabc: taurine transport via ABC system | ATP [cytosol] + H2O [cytosol] + Taurine [extracellular space] → ADP [cytosol] + H+ [cytosol] + phosphate [cytosol] + Taurine [cytosol] | several | 3.6.3.36 | ((g.353.peg.3453 or g.353.peg.4585 or g.353.peg.3501) and (g.353.peg.1376 or g.353.peg.3940) and g.353.peg.3515) or (g.353.peg.1127 or g.353.peg.1916 or g.353.peg.1361) or (g.353.peg.3549 or g.353.peg.806) or (g.353.peg.3979 or g.353.peg.747 or g.353.peg.4094) or (g.353.peg.3313 or g.353.peg.249) | -
THMabc: thiamine transport via ABC system | ATP [cytosol] + H2O [cytosol] + Thiamin [extracellular space] → ADP [cytosol] + H+ [cytosol] + phosphate [cytosol] + Thiamin [cytosol] | several | - | unknown gene and g.353.peg.854 and unknown gene | -
THMt3: Thiamine Transport in via Proton Antiport | H+ [cytosol] + Thiamin [extracellular space] ⇌ H+ [extracellular space] + Thiamin [cytosol] | several | - | g.353.peg.4474 or g.353.peg.2365 or g.353.peg.1744 or g.353.peg.1422 | -
THRt2r: L-threonine reversible transport via proton symport | H+ [extracellular space] + L-threonine [extracellular space] ⇌ H+ [cytosol] + L-threonine [cytosol] | several | - | - | -
TREpts: trehalose transport via PEP:Pyr PTS | Phosphoenolpyruvate [cytosol] + Trehalose [extracellular space] → pyruvate [cytosol] + alpha,alpha-Trehalose 6-phosphate [cytosol] | several | 2.7.1.69 | unknown genes and g.353.peg.906 and (g.353.peg.5399 or g.353.peg.906) | -
TRPt2r: L-tryptophan reversible transport via proton symport | H+ [extracellular space] + L-tryptophan [extracellular space] ⇌ H+ [cytosol] + L-tryptophan [cytosol] | several | - | g.353.peg.988 | -
TRYPTAt2: Tryptamine transport out via proton symport | H+ [cytosol] + tryptaminium [cytosol] → H+ [extracellular space] + tryptaminium [extracellular space] | several | - | - | -
TSULabc: thiosulfate transport via ABC system | ATP [cytosol] + H2O [cytosol] + thiosulfate(2-) [extracellular space] → ADP [cytosol] + H+ [cytosol] + phosphate [cytosol] + thiosulfate(2-) [cytosol] | several | 3.6.3.25 | (g.353.peg.3591 or g.353.peg.351) or g.353.peg.3118 | -
TTDCAt2: Tetradecanoate transport via proton symport | H+ [extracellular space] + tetradecanoate (n-C14:0) [extracellular space] → H+ [cytosol] + tetradecanoate (n-C14:0) [cytosol] | several | - | g.353.peg.973 or g.353.peg.5542 | -
TYMt2r: Tyramine transport in via proton symport reversible | H+ [extracellular space] + tyraminium [extracellular space] ⇌ H+ [cytosol] + tyraminium [cytosol] | several | - | - | -
TYRt2r: L-tyrosine reversible transport via proton symport | H+ [extracellular space] + L-tyrosine [extracellular space] ⇌ H+ [cytosol] + L-tyrosine [cytosol] | several | - | g.353.peg.988 | -
URAt2: uracil transport in via proton symport | H+ [extracellular space] + uracil [extracellular space] → H+ [cytosol] + uracil [cytosol] | several | - | (g.353.peg.4474 or g.353.peg.1744 or g.353.peg.2365 or g.353.peg.1422) or g.353.peg.3387 | -
UREAt: Urea Transport via Facilitate Diffusion | Urea [extracellular space] ⇌ Urea [cytosol] | several | - | g.353.peg.592 | -
VALabc: L-valine transport via ABC system | ATP [cytosol] + H2O [cytosol] + L-valine [extracellular space] → ADP [cytosol] + H+ [cytosol] + phosphate [cytosol] + L-valine [cytosol] | several | - | (g.353.peg.1777 or g.353.peg.5435) or g.353.peg.1044 or (g.353.peg.1730 or g.353.peg.5725) or (g.353.peg.1216 or g.353.peg.5369) or (g.353.peg.1164 or g.353.peg.5602) | -
VALt2r: L-valine reversible transport via proton symport | H+ [extracellular space] + L-valine [extracellular space] ⇌ H+ [cytosol] + L-valine [cytosol] | several | - | g.353.peg.279 | -
XANt2: xanthine transport in via proton symport | H+ [extracellular space] + Xanthine [extracellular space] → H+ [cytosol] + Xanthine [cytosol] | several | - | g.353.peg.578 or g.353.peg.2639 or g.353.peg.1487 or g.353.peg.2682 | -
XYLabc: D-xylose transport via ABC system | ATP [cytosol] + H2O [cytosol] + aldehydo-D-xylose [extracellular space] → ADP [cytosol] + H+ [cytosol] + phosphate [cytosol] + aldehydo-D-xylose [cytosol] | several | - | g.353.peg.723 and g.353.peg.349 and g.353.peg.447 | -
r1088: Active Transport | Citrate [extracellular space] + H+ [extracellular space] ⇌ Citrate [cytosol] + H+ [cytosol] | several | - | - | -
r2137: Major Facilitator(MFS) TCDB:2.A.1.14.6 | Chloride [extracellular space] ⇌ Chloride [cytosol] | several | - | unknown gene | -
Cuabc: Copper transport via ABC system | ATP [cytosol] + Cu2+ [extracellular space] + H2O [cytosol] → ADP [cytosol] + Cu2+ [cytosol] + H+ [cytosol] + phosphate [cytosol] | several | 3.6.3.4 | g.353.peg.4850 or g.353.peg.2029 | -
Cut1: Copper export via ATPase | ATP [cytosol] + Cu2+ [cytosol] + H2O [cytosol] → ADP [cytosol] + Cu2+ [extracellular space] + H+ [cytosol] + phosphate [cytosol] | several | 3.6.3, 3.6.3.4 | g.353.peg.2029 or g.353.peg.4850 | -
LYSabc: L-lysine transport via ABC system | ATP [cytosol] + H2O [cytosol] + L-lysinium(1+) [extracellular space] → ADP [cytosol] + H+ [cytosol] + L-lysinium(1+) [cytosol] + phosphate [cytosol] | several | 3.6.3.21 | g.353.peg.363 | -
LYSt2r: L-lysine reversible transport via proton symport | H+ [extracellular space] + L-lysinium(1+) [extracellular space] ⇌ H+ [cytosol] + L-lysinium(1+) [cytosol] | several | - | - | -
LYSt3: L-lysine transport out via proton antiport (cytoplasm to extracellular) | H+ [extracellular space] + L-lysinium(1+) [cytosol] → H+ [cytosol] + L-lysinium(1+) [extracellular space] | several | - | g.353.peg.122 or g.353.peg.1843 or g.353.peg.4898 or g.353.peg.1043 or g.353.peg.1017 or g.353.peg.3776 | -
MG2abc: magnesium transport via ABC system | ATP [cytosol] + H2O [cytosol] + magnesium [extracellular space] → ADP [cytosol] + H+ [cytosol] + magnesium [cytosol] + phosphate [cytosol] | several | 3.6.3.2 | unknown gene | -
MGt5: magnesium transport in/out via permease (no H+) | magnesium [cytosol] ⇌ magnesium [extracellular space] | several | - | g.353.peg.2330 or g.353.peg.766 or g.353.peg.4472 or g.353.peg.203 | -
NO2t2r: nitrite transport in via proton symport, reversible | H+ [extracellular space] + Nitrite [extracellular space] ⇌ H+ [cytosol] + Nitrite [cytosol] | several | - | g.353.peg.2960 or g.353.peg.565 or g.353.peg.3439 | -
NO3t7: nitrate transport in via nitrite antiport | Nitrite [cytosol] + Nitrate [extracellular space] → Nitrite [extracellular space] + Nitrate [cytosol] | several | - | - | -
PPAt2i: propionate transport in via proton symport irreversible | H+ [extracellular space] + propionate [extracellular space] → H+ [cytosol] + propionate [cytosol] | several | - | - | -
PPAt2r: Propionate transport via proton symport reversible | H+ [cytosol] + propionate [cytosol] ⇌ H+ [extracellular space] + propionate [extracellular space] | several | - | - | -
RIBABCte: D-ribose transport out via ABC system | ATP [cytosol] + H2O [cytosol] + D-ribose [cytosol] → ADP [cytosol] + H+ [cytosol] + phosphate [cytosol] + D-ribose [extracellular space] | several | - | (g.353.peg.1580 or g.353.peg.852) and g.353.peg.1319 and g.353.peg.1101 and g.353.peg.1738 | -
RIBabc: D-ribose transport via ABC system | ATP [cytosol] + H2O [cytosol] + D-ribose [extracellular space] → ADP [cytosol] + H+ [cytosol] + phosphate [cytosol] + D-ribose [cytosol] | several | 3.6.3.17 | g.353.peg.1319 and (g.353.peg.852 or g.353.peg.1580) and g.353.peg.1101 and g.353.peg.1738 | -